Cardiolipin Biosynthesis CL(13:0/15:0/a-17:0/22:0) (SMP0666765)

Organism: Rattus norvegicus
Category: Metabolite Pathway / Metabolic
Propagated by homology from SMP0226051

Summary
Cardiolipin (CL) is an important component of the inner mitochondrial membrane where it constitutes about 20% of the total lipid composition. It is essential for the optimal function of numerous enzymes that are involved in mitochondrial energy metabolism (Wikipedia). Cardiolipin biosynthesis occurs mainly in the mitochondria, but there also exists an alternative synthesis route for CDP-diacylglycerol that takes place in the endoplasmic reticulum. This second route may supplement this pathway. All membrane-localized enzymes are coloured dark green in the image. First, dihydroxyacetone phosphate (or glycerone phosphate) from glycolysis is used by the cytosolic enzyme glycerol-3-phosphate dehydrogenase [NAD(+)] to synthesize sn-glycerol 3-phosphate. Second, the mitochondrial outer membrane enzyme glycerol-3-phosphate acyltransferase esterifies an acyl-group to the sn-1 position of sn-glycerol 3-phosphate to form 1-acyl-sn-glycerol 3-phosphate (lysophosphatidic acid or LPA). Third, the enzyme 1-acyl-sn-glycerol-3-phosphate acyltransferase converts LPA into phosphatidic acid (PA or 1,2-diacyl-sn-glycerol 3-phosphate) by esterifying an acyl-group to the sn-2 position of the glycerol backbone. PA is then transferred to the inner mitochondrial membrane to continue cardiolipin synthesis. Fourth, magnesium-dependent phosphatidate cytidylyltransferase catalyzes the conversion of PA into CDP-diacylglycerol. Fifth, CDP-diacylglycerol--glycerol-3-phosphate 3-phosphatidyltransferase synthesizes phosphatidylglycerophosphate (PGP). Sixth, phosphatidylglycerophosphatase and protein-tyrosine phosphatase dephosphorylates PGP to form phosphatidylglycerol (PG). Last, cardiolipin synthase catalyzes the synthesis of cardiolipin by transferring a phosphatidyl group from a second CDP-diacylglycerol to PG. It requires a divalent metal cation cofactor.

References
PMID 15057822, PMID 22673903, PMID 15489334, PMID 15632090